One subsystem of C3R17 (sirno/niche_expansion_data), a genome-scale metabolic model of an organism or community that the file does not name: 8 reactions and 4 genes.
The model file names no subsystems; reactions are grouped by the subsystem or pathway that their identifiers have in BiGG, VMH, KEGG or MetaCyc, so a group may be only a fragment of its pathway.

1. Benzoylsuccinyl-CoA thiolase
   CoA + 4 H+ + O-Succinylbenzoyl-CoA <=> Succinyl-CoA + Benzoyl-CoA  (cytosol)

2. Succinyl:benzoate CoA transferase
   4 H+ + Succinyl-CoA + Benzoate <=> Succinate + Benzoyl-CoA  (cytosol)

3. Benzaldehyde dehydrogenase, EC 1.2.1.29
   H2O + NAD+ + Benzaldehyde => 2 H+ + NADH + Benzoate  (cytosol)
   Genes: SEED_fig_6666666_289152_peg_2783

4. P-cresol methylhydroxylase (membrane bound, enzyme)
   H2O + P-Cresol + 2 Periplasmic cytochromes c type oxidized => 2 H+ + 4-Hydroxy-benzyl alcohol + 2 Periplasmic cytochromes c type - reduced  (periplasm)
   Genes: SEED_fig_6666666_289152_peg_3566

5. P-cresol methylhydroxylase / 4-hydroxybenzyl alcohol dehydrogenase(membrane bound, enzyme)
   Menaquinone 8 [cytosol] + 4-Hydroxy-benzyl alcohol [periplasm] => Menaquinol 8 [cytosol] + 4-Hydroxybenzaldehyde [periplasm]
   Genes: SEED_fig_6666666_289152_peg_3566

6. VNDH 2, EC 1.2.1.64
   H2O + NAD+ + 4-Hydroxybenzaldehyde => 4-Hydroxybenzoate + 2 H+ + NADH  (cytosol)
   Genes: SEED_fig_6666666_289152_peg_2783

7. 4-hydroxybenzoate--coenzyme A ligase, EC 6.2.1.27
   4-Hydroxybenzoate + ATP + CoA => AMP + Diphosphate + 4 hydroxybenoyl CoA  (cytosol)

8. 4-hydroxybenzoylCoA reducatse
   6 H+ + 4 hydroxybenoyl CoA + Ferredoxin (reduced form 4:2) => H2O + Benzoyl-CoA + Ferredoxin (oxidized form 4:2)  (cytosol)
   Genes: SEED_fig_6666666_289152_peg_1788 and SEED_fig_6666666_289152_peg_2525

Genes: SEED_fig_6666666_289152_peg_1788, SEED_fig_6666666_289152_peg_2525, SEED_fig_6666666_289152_peg_2783, SEED_fig_6666666_289152_peg_3566

Subsystem: Aromatic Compound degradation